Biosynthesis of secondary metabolites - Cucurbita moschata (crookneck pumpkin) (part 5 of 5)
KEGG pathway cmos01110
Organism: Cucurbita moschata (crookneck pumpkin) (Eukaryotes > Plants > Eudicots > Cucumber family)
Projected from a reference pathway through KEGG orthologs, so not all of it need apply to this organism.

[Further reactions]
D-Glucose 1-phosphate <=> D-Glucose 6-phosphate (R08639, EC 5.4.2.2). Catalysed by phosphoglucomutase: 111435672, 111445092, 111459277, 111463215.
D-Glucose 6-phosphate <=> D-Glucose. ATP + D-Glucose <=> ADP + D-Glucose 6-phosphate (R00299, EC 2.7.1.1). Catalysed by hexokinase: 111436432, 111436956, 111442571, 111443885, 111449102, 111450243, 111453003, 111459831, 111461579, 111461784.
D-Gluconic acid <=> 6-Phospho-D-gluconate. ATP + D-Gluconic acid <=> ADP + 6-Phospho-D-gluconate (R01737, EC 2.7.1.12). Catalysed by gluconokinase: 111459704.
D-Glucose 6-phosphate <=> D-Fructose 6-phosphate (R00771, EC 5.3.1.9). Catalysed by glucose-6-phosphate isomerase: 111454157, 111454393, 111462554.
D-Glucose 6-phosphate <=> 1D-myo-Inositol 3-phosphate (R07324, EC 5.5.1.4). Catalysed by myo-inositol-1-phosphate synthase: 111436041, 111447247, 111453170.
1D-myo-Inositol 3-phosphate <=> myo-Inositol. 1D-myo-Inositol 3-phosphate + H2O <=> myo-Inositol + Orthophosphate (R01187, EC 3.1.3.25). Catalysed by myo-inositol-1(or 4)-monophosphatase: 111434170; inositol-phosphate phosphatase / L-galactose 1-phosphate phosphatase: 111432599, 111434392, 111453628; inositol-phosphate phosphatase / L-galactose 1-phosphate phosphatase / histidinol-phosphatase: 111448992.
1D-myo-Inositol 3-phosphate <=> myo-Inositol. ATP + myo-Inositol <=> ADP + 1D-myo-Inositol 3-phosphate (R07279, EC 2.7.1.64). Catalysed by 1D-myo-inositol 3-kinase: 111452343, 111464839.
Starch <=> D-Glucose 1-phosphate. Starch + Orthophosphate <=> Amylose + D-Glucose 1-phosphate (R02111, EC 2.4.1.1). Catalysed by 4-alpha-glucanotransferase: 111434944, 111453446.
Starch <=> Maltose + Dextrin. Starch <=> Dextrin + Maltose (R02112, EC 3.2.1.1, 3.2.1.2). Catalysed by alpha-amylase: 111442931, 111458536; beta-amylase: 111431080, 111443075, 111460354, 111464560.
Maltodextrin <=> Maltose. Maltodextrin + H2O <=> Maltose (R11262, EC 3.2.1.1, 3.2.1.2). Catalysed by alpha-amylase: 111442931, 111458536; beta-amylase: 111431080, 111443075, 111460354, 111464560.
alpha,alpha-Trehalose <=> D-Glucose. alpha,alpha-Trehalose + H2O <=> 2 D-Glucose (R00010, EC 3.2.1.28). Catalysed by alpha,alpha-trehalase: 111459683.
Naringenin <=> Eriodictyol. Naringenin + [Reduced NADPH---hemoprotein reductase] + Oxygen <=> Eriodictyol + [Oxidized NADPH---hemoprotein reductase] + H2O (R02442, EC 1.14.14.82). Catalysed by flavonoid 3'-monooxygenase: 111440987.
Eriodictyol <=> Taxifolin. Eriodictyol + 2-Oxoglutarate + Oxygen <=> Taxifolin + Succinate + CO2 (R03640, EC 1.14.11.9). Catalysed by naringenin 3-dioxygenase: 111430948, 111445185.
Taxifolin <=> Quercetin. Taxifolin + 2-Oxoglutarate + Oxygen <=> Quercetin + Succinate + CO2 + H2O (R02160, EC 1.14.20.6). Catalysed by flavonol synthase: 111444648, 111464499.
Isoquercitrin <=> Quercetin 3-O-beta-D-glucosyl-(1->2)-beta-D-glucoside. Isoquercitrin + UDP-glucose <=> Quercetin 3-O-beta-D-glucosyl-(1->2)-beta-D-glucoside + UDP (R06812, EC 2.4.1.239). Catalysed by flavonol-3-O-glucoside/galactoside glucosyltransferase: 111437088, 111455042.
Dihydromyricetin <=> Myricetin. Dihydromyricetin + 2-Oxoglutarate + Oxygen <=> Myricetin + Succinate + CO2 + H2O (R06539, EC 1.14.20.6). Catalysed by flavonol synthase: 111444648, 111464499.
Pentahydroxyflavanone <=> Dihydromyricetin. Pentahydroxyflavanone + 2-Oxoglutarate + Oxygen <=> Dihydromyricetin + Succinate + CO2 (R05039, EC 1.14.11.9). Catalysed by naringenin 3-dioxygenase: 111430948, 111445185.
Apigenin <=> Luteolin. Apigenin + [Reduced NADPH---hemoprotein reductase] + Oxygen <=> Luteolin + [Oxidized NADPH---hemoprotein reductase] + H2O (R06537, EC 1.14.14.82). Catalysed by flavonoid 3'-monooxygenase: 111440987.
Succinate <=> Succinyl-CoA. GTP + Succinate + CoA <=> GDP + Orthophosphate + Succinyl-CoA (R00432, EC 6.2.1.4). Catalysed by succinyl-CoA synthetase alpha subunit: 111431600, 111457219; succinyl-CoA synthetase beta subunit: 111460795.
Succinate <=> Succinyl-CoA. ITP + Succinate + CoA <=> IDP + Orthophosphate + Succinyl-CoA (R00727, EC 6.2.1.4). Catalysed by succinyl-CoA synthetase alpha subunit: 111431600, 111457219; succinyl-CoA synthetase beta subunit: 111460795.
Succinate <=> Fumarate. Quinone + Succinate <=> Hydroquinone + Fumarate (R02164, EC 1.3.5.1). Catalysed by succinate dehydrogenase (ubiquinone) flavoprotein subunit: 111435915; succinate dehydrogenase (ubiquinone) iron-sulfur subunit: 111435079, 111441997, 111447254.
O-Phospho-L-homoserine <=> L-Cystathionine. O-Phospho-L-homoserine + L-Cysteine <=> L-Cystathionine + Orthophosphate (R13363, EC 2.5.1.160). Catalysed by plant cystathionine gamma-synthase: 111437871, 111441806.
L-Threonine <=> Glycine. L-Threonine <=> Glycine + Acetaldehyde (R00751, EC 4.1.2.48). Catalysed by threonine aldolase: 111440844.
L-Threonine <=> 2-Oxobutanoate. L-Threonine <=> 2-Oxobutanoate + Ammonia (R00996, EC 4.3.1.19). Catalysed by threonine dehydratase: 111463330.
Daidzein <=> 2'-Hydroxydaidzein. Daidzein + [Reduced NADPH---hemoprotein reductase] + Oxygen <=> 2'-Hydroxydaidzein + [Oxidized NADPH---hemoprotein reductase] + H2O (R06606, EC 1.14.14.90). Catalysed by isoflavone/4'-methoxyisoflavone 2'-hydroxylase: 111448607, 111452969, 111453889.
Pseudobaptigenin <=> 2',7-Dihydroxy-4',5'-methylenedioxyisoflavone. Pseudobaptigenin + [Reduced NADPH---hemoprotein reductase] + Oxygen <=> 2',7-Dihydroxy-4',5'-methylenedioxyisoflavone + [Oxidized NADPH---hemoprotein reductase] + H2O (R07746, EC 1.14.14.90). Catalysed by isoflavone/4'-methoxyisoflavone 2'-hydroxylase: 111448607, 111452969, 111453889.
Abscisate <=> 8'-Hydroxyabscisate. Abscisate + [Reduced NADPH---hemoprotein reductase] + Oxygen <=> 8'-Hydroxyabscisate + [Oxidized NADPH---hemoprotein reductase] + H2O (R07202, EC 1.14.14.137). Catalysed by (+)-abscisic acid 8'-hydroxylase: 111434488, 111437516, 111445975, 111446961, 111452117, 111455363, 111462760.
dTDP-L-rhamnose <=> dTDP-4-oxo-6-deoxy-D-glucose. dTDP-L-rhamnose + NADP+ <=> dTDP-4-oxo-6-deoxy-D-glucose + NADPH + H+ (R08935, EC 1.1.1.-). Catalysed by 3,5-epimerase/4-reductase: 111430302.
(6E)-8-Hydroxygeraniol <=> (6E)-8-Oxogeranial. (6E)-8-Hydroxygeraniol + 2 NADP+ <=> (6E)-8-Oxogeranial + 2 NADPH + 2 H+ (R08499, EC 1.1.1.324). Catalysed by 8-hydroxygeraniol dehydrogenase: 111453887.
delta-Carotene <=> epsilon-Carotene (R07840, EC 5.5.1.18). Catalysed by lycopene epsilon-cyclase: 111450793.
9-cis-beta-Carotene <=> 9-cis-10'-Apo-beta-carotenal. 9-cis-beta-Carotene + Oxygen <=> 9-cis-10'-Apo-beta-carotenal + beta-Ionone (R10557, EC 1.13.11.68). Catalysed by 9-cis-beta-carotene 9',10'-cleaving dioxygenase: 111436349.
9-cis-10'-Apo-beta-carotenal <=> Carlactone. 9-cis-10'-Apo-beta-carotenal + 2 Oxygen <=> Carlactone + (2E,4E,6E)-7-Hydroxy-4-methylhepta-2,4,6-trienal (R10558, EC 1.13.11.69). Catalysed by carlactone synthase / all-trans-10'-apo-beta-carotenal 13,14-cleaving dioxygenase: 111462801.
Violaxanthin <=> Capsorubin (R07320, EC 5.3.99.8). Catalysed by capsanthin/capsorubin synthase: 111434203.
Antheraxanthin <=> Capsanthin (R07321, EC 5.3.99.8). Catalysed by capsanthin/capsorubin synthase: 111434203.
Dihydrokaempferol <=> Taxifolin. Dihydrokaempferol + [Reduced NADPH---hemoprotein reductase] + Oxygen <=> Taxifolin + [Oxidized NADPH---hemoprotein reductase] + H2O (R03124, EC 1.14.14.82). Catalysed by flavonoid 3'-monooxygenase: 111440987.
Dihydrokaempferol <=> Kaempferol. Dihydrokaempferol + 2-Oxoglutarate + Oxygen <=> Kaempferol + Succinate + CO2 + H2O (R03126, EC 1.14.20.6). Catalysed by flavonol synthase: 111444648, 111464499.
Kaempferol <=> Quercetin. Kaempferol + [Reduced NADPH---hemoprotein reductase] + Oxygen <=> Quercetin + [Oxidized NADPH---hemoprotein reductase] + H2O (R06538, EC 1.14.14.82). Catalysed by flavonoid 3'-monooxygenase: 111440987.
Kaempferol 3-O-glucoside <=> Kaempferol 3-O-beta-D-glucosyl-(1->2)-beta-D-glucoside. Kaempferol 3-O-glucoside + UDP-glucose <=> Kaempferol 3-O-beta-D-glucosyl-(1->2)-beta-D-glucoside + UDP (R06804, EC 2.4.1.239). Catalysed by flavonol-3-O-glucoside/galactoside glucosyltransferase: 111437088, 111455042.
Kaempferol-3-O-galactoside <=> Kaempferol 3-O-beta-D-glucosylgalactoside. Kaempferol-3-O-galactoside + UDP-glucose <=> Kaempferol 3-O-beta-D-glucosylgalactoside + UDP (R08128, EC 2.4.1.-). Catalysed by flavonol-3-O-glucoside/galactoside glucosyltransferase: 111437088, 111455042.
Aminofructose 6-phosphate <=> Iminoerythrose 4-phosphate. Aminofructose 6-phosphate + D-Ribose 5-phosphate <=> Iminoerythrose 4-phosphate + Sedoheptulose 7-phosphate (R06590, EC 2.2.1.1). Catalysed by transketolase: 111432097, 111447295, 111460225.
Cadaverine <=> 5-Aminopentanal. Cadaverine + H2O + Oxygen <=> 5-Aminopentanal + Ammonia + Hydrogen peroxide (R06740, EC 1.4.3.21). Catalysed by primary-amine oxidase: 111429999, 111436910, 111437912, 111459514, 111460085, 111460086.
AMP <=> ADP. ADP + H2O <=> AMP + Orthophosphate (R00122, EC 3.6.1.5). Catalysed by apyrase: 111450763, 111452272; apyrase: 111432518, 111443276, 111453301.
AMP <=> ADP. ATP + AMP <=> 2 ADP (R00127, EC 2.7.4.3). Catalysed by adenylate kinase: 111429879, 111435183, 111441994, 111444160, 111445530, 111447674, 111453784, 111457238, 111459322, 111463590; adenylate kinase: 111448278, 111451671.
AMP <=> IMP. AMP + H2O <=> IMP + Ammonia (R00181, EC 3.5.4.6). Catalysed by AMP deaminase: 111438133, 111453194.
IMP <=> 1-(5'-Phosphoribosyl)-5-formamido-4-imidazolecarboxamide. IMP + H2O <=> 1-(5'-Phosphoribosyl)-5-formamido-4-imidazolecarboxamide (R01127, EC 3.5.4.10). Catalysed by phosphoribosylaminoimidazolecarboxamide formyltransferase / IMP cyclohydrolase: 111431645, 111456923.
IMP <=> Xanthosine 5'-phosphate. IMP + NAD+ + H2O <=> Xanthosine 5'-phosphate + NADH + H+ (R01130, EC 1.1.1.205). Catalysed by IMP dehydrogenase: 111455460.
Xanthosine 5'-phosphate <=> Xanthine. Xanthosine 5'-phosphate + Diphosphate <=> Xanthine + 5-Phospho-alpha-D-ribose 1-diphosphate (R02142, EC 2.4.2.8). Catalysed by hypoxanthine phosphoribosyltransferase: 111456203.
Xanthosine 5'-phosphate <=> Xanthosine. Xanthosine 5'-phosphate + H2O <=> Xanthosine + Orthophosphate (R02719, EC 3.1.3.5). Catalysed by 5'/3'-nucleotidase: 111441635, 111452316, 111457507, 111457877.
L-Asparagine <=> L-Aspartate. L-Asparagine + H2O <=> L-Aspartate + Ammonia (R00485, EC 3.5.1.1). Catalysed by L-asparaginase / beta-aspartyl-peptidase: 111441019, 111446743.
Sulfate <=> Adenylyl sulfate. ATP + Sulfate <=> Diphosphate + Adenylyl sulfate (R00529, EC 2.7.7.4). Catalysed by 3'-phosphoadenosine 5'-phosphosulfate synthase: 111432092, 111446642, 111447315, 111459921.
L-Asparagine <=> L-Aspartate. ATP + L-Aspartate + L-Glutamine + H2O <=> AMP + Diphosphate + L-Asparagine + L-Glutamate (R00578, EC 6.3.5.4). Catalysed by asparagine synthase (glutamine-hydrolysing): 111448943, 111451773, 111453271, 111463170.
N-Acetylornithine <=> L-Ornithine. N-Acetylornithine + H2O <=> Acetate + L-Ornithine (R00669, EC 3.5.1.14, 3.5.1.16). Catalysed by acetylornithine deacetylase: 111437467, 111464009; aminoacylase: 111451263, 111464784.
(S)-Lactate <=> Pyruvate. (S)-Lactate + NAD+ <=> Pyruvate + NADH + H+ (R00703, EC 1.1.1.27). Catalysed by L-lactate dehydrogenase: 111430410, 111430412, 111459629.
Ethanol <=> Acetaldehyde. Ethanol + NADP+ <=> Acetaldehyde + NADPH + H+ (R00746, EC 1.1.1.2). Catalysed by alcohol dehydrogenase (NADP+): 111438175, 111451333, 111453228.
Ethanol <=> Acetaldehyde. Ethanol + NAD+ <=> Acetaldehyde + NADH + H+ (R00754, EC 1.1.1.1). Catalysed by alcohol dehydrogenase: 111431471, 111435755, 111459592; S-(hydroxymethyl)glutathione dehydrogenase / alcohol dehydrogenase: 111450580, 111450581, 111450582, 111450583, 111456401, 111460997; alcohol dehydrogenase class-P: 111433417, 111433418, 111433457, 111443671.
5-Phosphoribosylamine <=> 5-Phospho-alpha-D-ribose 1-diphosphate. 5-Phosphoribosylamine + Diphosphate + L-Glutamate <=> L-Glutamine + 5-Phospho-alpha-D-ribose 1-diphosphate + H2O (R01072, EC 2.4.2.14). Catalysed by amidophosphoribosyltransferase: 111448495, 111451867.
L-Leucine <=> 4-Methyl-2-oxopentanoate. L-Leucine + 2-Oxoglutarate <=> 4-Methyl-2-oxopentanoate + L-Glutamate (R01090, EC 2.6.1.42). Catalysed by branched-chain amino acid aminotransferase: 111453686, 111454368, 111462903, 111463485.
Butanoyl-CoA <=> Crotonoyl-CoA. Butanoyl-CoA + FAD <=> FADH2 + Crotonoyl-CoA (R01175, EC 1.3.3.6, 1.3.8.7). Catalysed by acyl-CoA oxidase: 111430399, 111435934, 111441670, 111451109, 111459236; acyl-CoA dehydrogenase: 111457691.
L-Asparagine <=> 3-Cyano-L-alanine. L-Asparagine <=> 3-Cyano-L-alanine + H2O (R01267, EC 3.5.5.4, 4.2.1.65). Catalysed by beta-cyano-L-alanine hydratase/nitrilase: 111434356.
Phenyllactate <=> Phenylpyruvate. Phenyllactate + NAD+ <=> Phenylpyruvate + NADH + H+ (R01370, EC 1.1.1.237). Catalysed by hydroxyphenylpyruvate reductase: 111456204.
Phenyllactate <=> Phenylpyruvate. Phenyllactate + NADP+ <=> Phenylpyruvate + NADPH + H+ (R01371, EC 1.1.1.237). Catalysed by hydroxyphenylpyruvate reductase: 111456204.
alpha-D-Glucose <=> beta-D-Glucose (R01602, EC 5.1.3.3). Catalysed by aldose 1-epimerase: 111442122.
beta-D-Glucose <=> beta-D-Glucose 6-phosphate. ATP + beta-D-Glucose <=> ADP + beta-D-Glucose 6-phosphate (R01600, EC 2.7.1.1). Catalysed by hexokinase: 111436432, 111436956, 111442571, 111443885, 111449102, 111450243, 111453003, 111459831, 111461579, 111461784.
alpha-D-Glucose <=> alpha-D-Glucose 6-phosphate. ATP + alpha-D-Glucose <=> ADP + alpha-D-Glucose 6-phosphate (R01786, EC 2.7.1.1). Catalysed by hexokinase: 111436432, 111436956, 111442571, 111443885, 111449102, 111450243, 111453003, 111459831, 111461579, 111461784.
(S)-3-Hydroxybutanoyl-CoA <=> Acetoacetyl-CoA. (S)-3-Hydroxybutanoyl-CoA + NAD+ <=> Acetoacetyl-CoA + NADH + H+ (R01975, EC 1.1.1.35). Catalysed by enoyl-CoA hydratase/3-hydroxyacyl-CoA dehydrogenase: 111436752, 111436753, 111450378, 111460069.
2-Hexaprenyl-3-methyl-5-hydroxy-6-methoxy-1,4-benzoquinone <=> Ubiquinone-6. 2-Hexaprenyl-3-methyl-5-hydroxy-6-methoxy-1,4-benzoquinone + S-Adenosyl-L-methionine <=> Ubiquinone-6 + S-Adenosyl-L-homocysteine (R02175, EC 2.1.1.64). Catalysed by polyprenyldihydroxybenzoate methyltransferase / 3-demethylubiquinol 3-O-methyltransferase: 111450999.
N-Acetylornithine <=> N-Acetyl-L-glutamate 5-semialdehyde. N-Acetylornithine + 2-Oxoglutarate <=> N-Acetyl-L-glutamate 5-semialdehyde + L-Glutamate (R02283, EC 2.6.1.11). Catalysed by acetylornithine aminotransferase: 111456386.
Cinnamaldehyde <=> Cinnamoyl-CoA. Cinnamaldehyde + CoA + NADP+ <=> Cinnamoyl-CoA + NADPH + H+ (R02506, EC 1.2.1.44). Catalysed by cinnamoyl-CoA reductase: 111441436, 111441477, 111442011, 111452574, 111452626, 111456058.
(+)-Neomenthol <=> (-)-Menthone. (+)-Neomenthol + NADP+ <=> (-)-Menthone + NADPH + H+ (R02548, EC 1.1.1.208). Catalysed by (+)-neomenthol dehydrogenase: 111461314.
Prunasin <=> Mandelonitrile. Prunasin + H2O <=> Mandelonitrile + D-Glucose (R02558, EC 3.2.1.21). Catalysed by beta-glucosidase: 111434571, 111446804, 111451989, 111461424, 111462687; beta-glucosidase: 111437010, 111454342, 111454423; beta-glucosidase: 111431512, 111436072, 111441704, 111442578.
Long-chain acyl-CoA <=> Long-chain fatty acid. Long-chain acyl-CoA + H2O <=> Long-chain fatty acid + CoA (R09450, EC 3.1.2.2). Catalysed by acyl-coenzyme A thioesterase 1/2/4: 111431999, 111451106.
Long-chain acyl-CoA <=> Wax ester (R09474, EC 2.3.1.20). Catalysed by diacylglycerol/phytol O-acyltransferase: 111435329, 111442314, 111444001, 111450766.
Prunasin <=> Amygdalin. Prunasin + D-Glucose <=> Amygdalin + H2O (R02985, EC 3.2.1.21). Catalysed by beta-glucosidase: 111434571, 111446804, 111451989, 111461424, 111462687; beta-glucosidase: 111437010, 111454342, 111454423; beta-glucosidase: 111431512, 111436072, 111441704, 111442578.
(S)-3-Hydroxybutanoyl-CoA <=> Crotonoyl-CoA. (S)-3-Hydroxybutanoyl-CoA <=> Crotonoyl-CoA + H2O (R03026, EC 4.2.1.17). Catalysed by enoyl-CoA hydratase: 111460389; enoyl-CoA hydratase/3-hydroxyacyl-CoA dehydrogenase: 111436752, 111436753, 111450378, 111460069.
(S)-2-Methylbutanoyl-CoA <=> 2-Methylbut-2-enoyl-CoA. (S)-2-Methylbutanoyl-CoA + Acceptor <=> 2-Methylbut-2-enoyl-CoA + Reduced acceptor (R03172, EC 1.3.8.7). Catalysed by acyl-CoA dehydrogenase: 111457691.
Links (S)-2-Methylbutanoyl-CoA and CoA. (S)-2-Methylbutanoyl-CoA + Enzyme N6-(dihydrolipoyl)lysine <=> CoA + [Dihydrolipoyllysine-residue (2-methylpropanoyl)transferase] S-(2-methylbutanoyl)dihydrolipoyllysine (R03174, EC 2.3.1.168). Catalysed by 2-oxoisovalerate dehydrogenase E2 component (dihydrolipoyl transacylase): 111451360.
(R)-3-(4-Hydroxyphenyl)lactate <=> 3-(4-Hydroxyphenyl)pyruvate. (R)-3-(4-Hydroxyphenyl)lactate + NAD+ <=> 3-(4-Hydroxyphenyl)pyruvate + NADH + H+ (R03337, EC 1.1.1.237). Catalysed by hydroxyphenylpyruvate reductase: 111456204.
(R)-3-(4-Hydroxyphenyl)lactate <=> 3-(4-Hydroxyphenyl)pyruvate. (R)-3-(4-Hydroxyphenyl)lactate + NADP+ <=> 3-(4-Hydroxyphenyl)pyruvate + NADPH + H+ (R03339, EC 1.1.1.237). Catalysed by hydroxyphenylpyruvate reductase: 111456204.
Lathosterol <=> 5alpha-Cholest-8-en-3beta-ol (R03353, EC 5.3.3.5). Catalysed by cholestenol Delta-isomerase: 111457598.
(3Z)-Phytochromobilin <=> Biliverdin. (3Z)-Phytochromobilin + 2 Oxidized ferredoxin <=> Biliverdin + 2 Reduced ferredoxin (R03678, EC 1.3.7.4). Catalysed by phytochromobilin:ferredoxin oxidoreductase: 111461368.
5-Phosphoribosylamine <=> 5'-Phosphoribosylglycinamide. ATP + 5-Phosphoribosylamine + Glycine <=> ADP + Orthophosphate + 5'-Phosphoribosylglycinamide (R04144, EC 6.3.4.13). Catalysed by phosphoribosylamine---glycine ligase: 111436061, 111447737.
5'-Phosphoribosylglycinamide <=> 5'-Phosphoribosyl-N-formylglycinamide. 10-Formyltetrahydrofolate + 5'-Phosphoribosylglycinamide <=> Tetrahydrofolate + 5'-Phosphoribosyl-N-formylglycinamide (R04325, EC 2.1.2.2). Catalysed by phosphoribosylglycinamide formyltransferase: 111456613.
5'-Phosphoribosyl-N-formylglycinamide <=> 2-(Formamido)-N1-(5'-phosphoribosyl)acetamidine. ATP + 5'-Phosphoribosyl-N-formylglycinamide + L-Glutamine + H2O <=> ADP + Orthophosphate + 2-(Formamido)-N1-(5'-phosphoribosyl)acetamidine + L-Glutamate (R04463, EC 6.3.5.3). Catalysed by phosphoribosylformylglycinamidine synthase: 111447067, 111458518.
2-(Formamido)-N1-(5'-phosphoribosyl)acetamidine <=> Aminoimidazole ribotide. ATP + 2-(Formamido)-N1-(5'-phosphoribosyl)acetamidine <=> ADP + Orthophosphate + Aminoimidazole ribotide (R04208, EC 6.3.3.1). Catalysed by phosphoribosylformylglycinamidine cyclo-ligase: 111447810.
1-(5-Phospho-D-ribosyl)-5-amino-4-imidazolecarboxylate <=> Aminoimidazole ribotide. 1-(5-Phospho-D-ribosyl)-5-amino-4-imidazolecarboxylate <=> Aminoimidazole ribotide + CO2 (R04209, EC 4.1.1.21). Catalysed by phosphoribosylaminoimidazole carboxylase: 111444942, 111456832.
1-(5-Phospho-D-ribosyl)-5-amino-4-imidazolecarboxylate <=> 1-(5'-Phosphoribosyl)-5-amino-4-(N-succinocarboxamide)-imidazole. ATP + 1-(5-Phospho-D-ribosyl)-5-amino-4-imidazolecarboxylate + L-Aspartate <=> ADP + Orthophosphate + 1-(5'-Phosphoribosyl)-5-amino-4-(N-succinocarboxamide)-imidazole (R04591, EC 6.3.2.6). Catalysed by phosphoribosylaminoimidazole-succinocarboxamide synthase: 111462482.
1-(5'-Phosphoribosyl)-5-amino-4-(N-succinocarboxamide)-imidazole <=> 1-(5'-Phosphoribosyl)-5-amino-4-imidazolecarboxamide. 1-(5'-Phosphoribosyl)-5-amino-4-(N-succinocarboxamide)-imidazole <=> Fumarate + 1-(5'-Phosphoribosyl)-5-amino-4-imidazolecarboxamide (R04559, EC 4.3.2.2). Catalysed by adenylosuccinate lyase: 111447503, 111458510.
1-(5'-Phosphoribosyl)-5-amino-4-imidazolecarboxamide <=> 1-(5'-Phosphoribosyl)-5-formamido-4-imidazolecarboxamide. 10-Formyltetrahydrofolate + 1-(5'-Phosphoribosyl)-5-amino-4-imidazolecarboxamide <=> Tetrahydrofolate + 1-(5'-Phosphoribosyl)-5-formamido-4-imidazolecarboxamide (R04560, EC 2.1.2.3). Catalysed by phosphoribosylaminoimidazolecarboxamide formyltransferase / IMP cyclohydrolase: 111431645, 111456923.
(2S,3S)-3-Hydroxy-2-methylbutanoyl-CoA <=> 2-Methylbut-2-enoyl-CoA. (2S,3S)-3-Hydroxy-2-methylbutanoyl-CoA <=> 2-Methylbut-2-enoyl-CoA + H2O (R04204, EC 4.2.1.17). Catalysed by enoyl-CoA hydratase: 111460389.
Divinyl chlorophyllide a <=> Chlorophyllide. Divinyl chlorophyllide a + NADPH + H+ <=> Chlorophyllide + NADP+ (R06272, EC 1.3.1.75). Catalysed by divinyl chlorophyllide a 8-vinyl-reductase: 111458024.
Protochlorophyllide <=> Divinylprotochlorophyllide. Divinylprotochlorophyllide + NADPH + H+ <=> Protochlorophyllide + NADP+ (R06896, EC 1.3.1.75). Catalysed by divinyl chlorophyllide a 8-vinyl-reductase: 111458024.
Chlorophyllide <=> Chlorophyll a. Chlorophyll a + H2O <=> Chlorophyllide + Phytol (R05618, EC 3.1.1.14). Catalysed by chlorophyllase: 111459924.
Chlorophyllide <=> Chlorophyll a. Chlorophyllide + Phytyl diphosphate <=> Chlorophyll a + Diphosphate (R06284, EC 2.5.1.62). Catalysed by chlorophyll/bacteriochlorophyll a synthase: 111438198.
Chlorophyllide b <=> Chlorophyll b. Chlorophyllide b + Phytyl diphosphate <=> Chlorophyll b + Diphosphate (R09067, EC 2.5.1.62). Catalysed by chlorophyll/bacteriochlorophyll a synthase: 111438198.
7(1)-Hydroxychlorophyll a <=> Chlorophyll a. 7(1)-Hydroxychlorophyll a + 2 Reduced ferredoxin + 2 H+ <=> Chlorophyll a + 2 Oxidized ferredoxin + H2O (R09071, EC 1.17.7.2). Catalysed by 7-hydroxymethyl chlorophyll a reductase: 111432016.
Chlorophyllide b <=> Chlorophyll b. Chlorophyll b + H2O <=> Chlorophyllide b + Phytol (R09068, EC 3.1.1.14). Catalysed by chlorophyllase: 111459924.
Pheophorbide a <=> Red chlorophyll catabolite. Pheophorbide a + 2 Reduced ferredoxin + 2 H+ + Oxygen <=> Red chlorophyll catabolite + 2 Oxidized ferredoxin (R08921, EC 1.14.15.17). Catalysed by pheophorbide a oxygenase: 111464914.
Bacteriochlorophyllide a <=> Geranylgeranyl bacteriochlorophyllide a. Geranylgeranyl diphosphate + Bacteriochlorophyllide a <=> Geranylgeranyl bacteriochlorophyllide a + Diphosphate (R11514, EC 2.5.1.133). Catalysed by chlorophyll/bacteriochlorophyll a synthase: 111438198.
Lathosterol <=> 7-Dehydrocholesterol. Lathosterol + 2 Ferrocytochrome b5 + Oxygen + 2 H+ <=> 7-Dehydrocholesterol + 2 Ferricytochrome b5 + 2 H2O (R07215, EC 1.14.19.20). Catalysed by Delta7-sterol 5-desaturase: 111452401, 111457984.
1,7-Dimethylxanthine <=> 1,7-Dimethyluric acid. 1,7-Dimethylxanthine + Oxygen + H2O <=> 1,7-Dimethyluric acid + Hydrogen peroxide (R07977, EC 1.17.3.2). Catalysed by xanthine dehydrogenase/oxidase: 111461442.
Long-chain aldehyde <=> Alkane. Long-chain aldehyde <=> Alkane + CO (R09466, EC 4.1.99.5). Catalysed by aldehyde decarbonylase: 111431767, 111464399.
(2E,6E)-Farnesol <=> 2-trans,6-trans-Farnesal. (2E,6E)-Farnesol + NAD+ <=> 2-trans,6-trans-Farnesal + NADH + H+ (R10412, EC 1.1.1.354). Catalysed by NAD+-dependent farnesol dehydrogenase: 111446335.
Very-long-chain (3R)-3-hydroxyacyl-CoA <=> Very-long-chain 3-oxoacyl-CoA. Very-long-chain (3R)-3-hydroxyacyl-CoA + NADP+ <=> Very-long-chain 3-oxoacyl-CoA + NADPH + H+ (R10826, EC 1.1.1.330). Catalysed by 17beta-estradiol 17-dehydrogenase / very-long-chain 3-oxoacyl-CoA reductase: 111449614, 111454097, 111458680, 111462658.
Very-long-chain (3R)-3-hydroxyacyl-CoA <=> Very-long-chain trans-2,3-dehydroacyl-CoA. Very-long-chain (3R)-3-hydroxyacyl-CoA <=> Very-long-chain trans-2,3-dehydroacyl-CoA + H2O (R10827, EC 4.2.1.134). Catalysed by very-long-chain (3R)-3-hydroxyacyl-CoA dehydratase: 111447328, 111447818, 111451609.
Very-long-chain trans-2,3-dehydroacyl-CoA <=> Very-long-chain acyl-CoA. Very-long-chain acyl-CoA + NADP+ <=> Very-long-chain trans-2,3-dehydroacyl-CoA + NADPH + H+ (R10828, EC 1.3.1.93). Catalysed by very-long-chain enoyl-CoA reductase: 111429991, 111444958.
Dihydro-4-coumaroyl-CoA <=> Phloretin. Dihydro-4-coumaroyl-CoA + 3 Malonyl-CoA <=> Phloretin + 4 CoA + 3 CO2 (R12117, EC 2.3.1.74). Catalysed by chalcone synthase: 111441531, 111441532, 111460065.
9-Hydroxy-12-oxo-10(E),15(Z)-octadecadienoic acid <=> 9-Hydroxy-12-oxo-15(Z)-octadecenoic acid. 9-Hydroxy-12-oxo-10(E),15(Z)-octadecadienoic acid + NADPH + H+ <=> 9-Hydroxy-12-oxo-15(Z)-octadecenoic acid + NADP+ (R12141, EC 1.3.1.-). Catalysed by chloroplastic oxoene reductase: 111455901, 111455902.
Links (11R)-Carlactonoic acid and (11R)-Methyl carlactonoate. (11R)-Carlactonoic acid + S-Adenosyl-L-methionine <=> (11R)-Methyl carlactonoate + S-Adenosyl-L-homocysteine (R13561, EC 2.1.1.-). Catalysed by carlactonoate methyltransferase: 111436043.
UDP-glucose <=> D-Glucose 1-phosphate. UDP-glucose + H2O <=> UMP + D-Glucose 1-phosphate (R00287, EC 3.6.1.9). Catalysed by ectonucleotide pyrophosphatase/phosphodiesterase family member 1/3: 111444071, 111450534.
UDP-glucose <=> D-Glucose 1-phosphate. UTP + D-Glucose 1-phosphate <=> Diphosphate + UDP-glucose (R00289, EC 2.7.7.64, 2.7.7.9). Catalysed by UTP--glucose-1-phosphate uridylyltransferase: 111442469, 111452676, 111454397; UDP-sugar pyrophosphorylase: 111462581.
D-Fructose <=> D-Fructose 6-phosphate. ATP + D-Fructose <=> ADP + D-Fructose 6-phosphate (R00760, EC 2.7.1.1, 2.7.1.4). Catalysed by hexokinase: 111436432, 111436956, 111442571, 111443885, 111449102, 111450243, 111453003, 111459831, 111461579, 111461784; fructokinase: 111435675, 111442220, 111456549, 111459860, 111460824.
UDP-glucose <=> Sucrose 6'-phosphate. UDP-glucose + D-Fructose 6-phosphate <=> UDP + Sucrose 6'-phosphate (R00766, EC 2.4.1.14). Catalysed by sucrose-phosphate synthase: 111437230.
Sucrose 6'-phosphate <=> Sucrose. Sucrose 6'-phosphate + H2O <=> Sucrose + Orthophosphate (R00805, EC 3.1.3.24). Catalysed by sucrose-6-phosphatase: 111441900.
Sucrose <=> D-Fructose. Sucrose + H2O <=> D-Fructose + D-Glucose (R00801, EC 3.2.1.20, 3.2.1.26). Catalysed by alpha-glucosidase: 111434234; beta-fructofuranosidase: 111442368, 111456399, 111460004.
Sucrose <=> UDP-glucose. UDP-glucose + D-Fructose <=> UDP + Sucrose (R00806, EC 2.4.1.13). Catalysed by sucrose synthase: 111438640, 111461509.
UDP-glucose <=> alpha,alpha'-Trehalose 6-phosphate. UDP-glucose + alpha-D-Glucose 6-phosphate <=> UDP + alpha,alpha'-Trehalose 6-phosphate (R02737, EC 2.4.1.15). Catalysed by trehalose 6-phosphate synthase/phosphatase: 111429859, 111431093, 111434990, 111447539, 111455570, 111458411.
alpha,alpha'-Trehalose 6-phosphate <=> alpha,alpha-Trehalose. alpha,alpha'-Trehalose 6-phosphate + H2O <=> alpha,alpha-Trehalose + Orthophosphate (R02778, EC 3.1.3.12). Catalysed by trehalose 6-phosphate phosphatase: 111430746, 111448054, 111462425; trehalose 6-phosphate synthase/phosphatase: 111429859, 111431093, 111434990, 111447539, 111455570, 111458411.
Links UDP-glucose and UDP-6-sulfoquinovose. UDP-glucose + Sulfite <=> UDP-6-sulfoquinovose + H2O (R05775, EC 3.13.1.1). Catalysed by UDP-sulfoquinovose synthase: 111446336.
(S)-3-Methyl-2-oxopentanoic acid + Enzyme N6-(lipoyl)lysine <=> [Dihydrolipoyllysine-residue (2-methylpropanoyl)transferase] S-(2-methylbutanoyl)dihydrolipoyllysine + CO2 (R04225, EC 1.2.4.4). Catalysed by 2-oxoisovalerate dehydrogenase E1 component subunit beta: 111461465.
Prephytoene diphosphate <=> all-trans-Phytoene + Diphosphate (R07270, EC 2.5.1.32). Catalysed by 15-cis-phytoene synthase: 111444759, 111447034.
Episterol + 2 Ferrocytochrome b5 + Oxygen + 2 H+ <=> 5,7,24(28)-Ergostatrienol + 2 Ferricytochrome b5 + 2 H2O (R07505). Catalysed by Delta7-sterol 5-desaturase: 111452401, 111457984.
Enzyme N6-(dihydrolipoyl)lysine + NAD+ <=> Enzyme N6-(lipoyl)lysine + NADH + H+ (R07618, EC 1.8.1.4). Catalysed by dihydrolipoyl dehydrogenase: 111436824, 111442566, 111460346.

[Other genes on the map]
111457702: pyruvate, orthophosphate dikinase [K01006; EC 2.7.9.1]
111433854: pyruvate decarboxylase 1-like [K01568; EC 4.1.1.1]
111438155: pyruvate decarboxylase 1-like [K01568; EC 4.1.1.1]
111452811: pyruvate decarboxylase 2-like [K01568; EC 4.1.1.1]
111453217: pyruvate decarboxylase 1-like [K01568; EC 4.1.1.1]
111449518: N-carbamoylputrescine amidase [K12251; EC 3.5.1.53]
111440975: cytochrome P450 734A1-like [K15639; EC 1.14.-.-]
111444133: cytochrome P450 734A1-like [K15639; EC 1.14.-.-]
111450496: cytochrome P450 734A1-like [K15639; EC 1.14.-.-]
111461725: cytochrome P450 734A1-like [K15639; EC 1.14.-.-]
111443047: cytochrome P450 711A1 isoform X1 [K20771; EC 1.14.-.-]
111430531: gamma-glutamyl peptidase 5-like [K22314; EC 3.4.19.16]

[Modules complete in this genome]
Lysine biosynthesis, DAP aminotransferase pathway, aspartate => lysine (M00527)
Tocopherol/tocotorienol biosynthesis, homogentisate + phytyl/geranylgeranyl-PP => tocopherol/tocotorienol (M00112)
Jasmonic acid biosynthesis (M00113)
Valine/isoleucine biosynthesis, pyruvate => valine / 2-oxobutanoate => isoleucine (M00019)
Cysteine biosynthesis, serine => cysteine (M00021)
Shikimate pathway, phosphoenolpyruvate + erythrose-4P => chorismate (M00022)
Tryptophan biosynthesis, chorismate => tryptophan (M00023)
Riboflavin biosynthesis, plants and bacteria, GTP => riboflavin/FMN/FAD (M00125)
Ethylene biosynthesis, methionine => ethylene (M00368)
C10-C20 isoprenoid biosynthesis, plants (M00366)
Histidine biosynthesis, PRPP => histidine (M00026)
Tyrosine biosynthesis, chorismate => arogenate => tyrosine (M00040)
Flavanone biosynthesis, phenylalanine => naringenin (M00137)
Monolignol biosynthesis, phenylalanine/tyrosine => monolignol (M00039)
Castasterone biosynthesis, plants, campesterol => castasterone (M00371)
Glyoxylate cycle (M00012)
Ascorbate biosynthesis, plants, fructose-6P => ascorbate (M00114)
Threonine biosynthesis, aspartate => homoserine => threonine (M00018)
Heme biosynthesis, plants and bacteria, glutamate => heme (M00121)
C5 isoprenoid biosynthesis, mevalonate pathway (M00095)
C5 isoprenoid biosynthesis, non-mevalonate pathway (M00096)
Photorespiration (M00532)
Leucine biosynthesis, 2-oxoisovalerate => 2-oxoisocaproate (M00432)
Phenylalanine biosynthesis, chorismate => arogenate => phenylalanine (M00910)
Gibberellin A12 biosynthesis, plants, GAPP => GA12 (M00927)
Phytosterol biosynthesis, squalene 2,3-epoxide => campesterol/sitosterol (M00917)
Phylloquinone biosynthesis, chorismate (+ phytyl-PP) => phylloquinol (M00932)
Plastoquinone biosynthesis, homogentisate + solanesyl-PP => plastoquinol (M00933)
Lutein biosynthesis, plants, lycopene => lutein (M01040)
Xanthophyll cycle (M01046)
Zeaxanthin biosynthesis, lycopene => beta-carotene => zeaxanthin (M01045)
